Carbon metabolism - Pseudomonas putida S16
KEGG pathway ppt01200
Organism: Pseudomonas putida S16 (Prokaryotes > Bacteria > other Gammaproteobacteria > Pseudomonas)
Genes are placed on KEGG's reference pathway by orthology. The organism may not use every step.
Class: Pathway map

Carbon metabolism is the most basic aspect of life. This map presents an overall view of central carbon metabolism, where the number of carbons is shown for each compound denoted by a circle, excluding a cofactor (CoA, CoM, THF, or THMPT) that is replaced by an asterisk. The map contains carbon utilization pathways of glycolysis (map00010), pentose phosphate pathway (map00030), and citrate cycle (map00020), and six known carbon fixation pathways (map00710 and map00720) as well as some pathways of methane metabolism (map00680). The six carbon fixation pathways are: (1) reductive pentose phosphate cycle (Calvin cycle) in plants and cyanobacteria that perform oxygenic photosynthesis, (2) reductive citrate cycle in photosynthetic green sulfur bacteria and some chemolithoautotrophs, (3) 3-hydroxypropionate bi-cycle in photosynthetic green nonsulfur bacteria, two variants of 4-hydroxybutyrate pathways in Crenarchaeota called (4) hydroxypropionate-hydroxybutyrate cycle and (5) dicarboxylate-hydroxybutyrate cycle, and (6) reductive acetyl-CoA pathway in methanogenic bacteria.

Pentose phosphate pathway (Pentose phosphate cycle) (module M00004, complete in this genome)
1) beta-D-Glucose 6-phosphate => D-Glucono-1,5-lactone 6-phosphate. beta-D-Glucose 6-phosphate + NADP+ <=> D-Glucono-1,5-lactone 6-phosphate + NADPH + H+ (R02736, EC 1.1.1.363, 1.1.1.49). Catalysed by glucose-6-phosphate 1-dehydrogenase: PPS_1051, PPS_3447, PPS_5199. Alternatively: beta-D-Glucose 6-phosphate + NAD+ <=> D-Glucono-1,5-lactone 6-phosphate + NADH + H+ (R10907, EC 1.1.1.363). Catalysed by glucose-6-phosphate 1-dehydrogenase: PPS_1051, PPS_3447, PPS_5199.
2) D-Glucono-1,5-lactone 6-phosphate => 6-Phospho-D-gluconate. D-Glucono-1,5-lactone 6-phosphate + H2O <=> 6-Phospho-D-gluconate (R02035, EC 3.1.1.31). Catalysed by 6-phosphogluconolactonase: PPS_1052; 6-phosphogluconolactonase: PPS_1608.
3) 6-Phospho-D-gluconate => D-Ribulose 5-phosphate. 6-Phospho-D-gluconate + NADP+ <=> D-Ribulose 5-phosphate + CO2 + NADPH + H+ (R01528, EC 1.1.1.44). Catalysed by 6-phosphogluconate dehydrogenase: PPS_3448. Alternatively: 6-Phospho-D-gluconate + NAD+ <=> D-Ribulose 5-phosphate + CO2 + NADH + H+ (R10221, EC 1.1.1.343). Catalysed by 6-phosphogluconate dehydrogenase: PPS_3448.
4) D-Ribulose 5-phosphate <=> D-Xylulose 5-phosphate (R01529, EC 5.1.3.1). Catalysed by ribulose-phosphate 3-epimerase: PPS_0411.
5) From the product of step 3: D-Ribulose 5-phosphate <=> D-Ribose 5-phosphate. D-Ribose 5-phosphate <=> D-Ribulose 5-phosphate (R01056, EC 5.3.1.6). Catalysed by ribose 5-phosphate isomerase A: PPS_4998.
6) D-Ribose 5-phosphate + D-Xylulose 5-phosphate <=> Sedoheptulose 7-phosphate + D-Glyceraldehyde 3-phosphate. Sedoheptulose 7-phosphate + D-Glyceraldehyde 3-phosphate <=> D-Ribose 5-phosphate + D-Xylulose 5-phosphate (R01641, EC 2.2.1.1). Catalysed by transketolase: PPS_2236, PPS_2237, PPS_3480, PPS_3481, PPS_4809.
7) Sedoheptulose 7-phosphate + D-Glyceraldehyde 3-phosphate <=> D-Erythrose 4-phosphate + D-Fructose 6-phosphate (R08575, EC 2.2.1.2). Catalysed by transaldolase: PPS_1735.
8) D-Erythrose 4-phosphate + D-Xylulose 5-phosphate <=> D-Fructose 6-phosphate + D-Glyceraldehyde 3-phosphate. D-Fructose 6-phosphate + D-Glyceraldehyde 3-phosphate <=> D-Erythrose 4-phosphate + D-Xylulose 5-phosphate (R01067, EC 2.2.1.1). Catalysed by transketolase: PPS_2236, PPS_2237, PPS_3480, PPS_3481, PPS_4809.
9) D-Fructose 6-phosphate <=> alpha-D-Glucose 6-phosphate. alpha-D-Glucose 6-phosphate <=> D-Fructose 6-phosphate (R13199, EC 5.3.1.9). Catalysed by glucose-6-phosphate isomerase: PPS_1450, PPS_4547.
10) alpha-D-Glucose 6-phosphate <=> beta-D-Glucose 6-phosphate (R02739, EC 5.3.1.9). Catalysed by glucose-6-phosphate isomerase: PPS_1450, PPS_4547.

Citrate cycle (TCA cycle, Krebs cycle) (module M00009, complete in this genome)
1) Acetyl-CoA + Oxaloacetate <=> Citrate. Citrate + CoA <=> Acetyl-CoA + H2O + Oxaloacetate (R00351, EC 2.3.3.1, 2.3.3.5). Catalysed by citrate synthase: PPS_3595; 2-methylcitrate synthase: PPS_1917, PPS_2392.
2) Citrate => Isocitrate. Citrate <=> cis-Aconitate + H2O (R01325, EC 4.2.1.3). Catalysed by aconitate hydratase 2 / 2-methylisocitrate dehydratase: PPS_1921, PPS_2394; aconitate hydratase A / 2-methylisocitrate dehydratase: PPS_1677. Then: Isocitrate <=> cis-Aconitate + H2O (R01900, EC 4.2.1.3). Catalysed by aconitate hydratase 2 / 2-methylisocitrate dehydratase: PPS_1921, PPS_2394; aconitate hydratase A / 2-methylisocitrate dehydratase: PPS_1677. Alternatively: Citrate <=> Isocitrate (R01324, EC 4.2.1.3). Catalysed by aconitate hydratase 2 / 2-methylisocitrate dehydratase: PPS_1921, PPS_2394; aconitate hydratase A / 2-methylisocitrate dehydratase: PPS_1677.
3) Isocitrate => 2-Oxoglutarate. Isocitrate + NADP+ <=> Oxalosuccinate + NADPH + H+ (R01899, EC 1.1.1.42). Catalysed by isocitrate dehydrogenase: PPS_3421, PPS_3422. Then: Oxalosuccinate <=> 2-Oxoglutarate + CO2 (R00268, EC 1.1.1.42). Catalysed by isocitrate dehydrogenase: PPS_3421, PPS_3422. Alternatively: Isocitrate + NADP+ <=> 2-Oxoglutarate + CO2 + NADPH + H+ (R00267, EC 1.1.1.42). Catalysed by isocitrate dehydrogenase: PPS_3421, PPS_3422.
4) 2-Oxoglutarate + Enzyme N6-(lipoyl)lysine => [Dihydrolipoyllysine-residue succinyltransferase] S-succinyldihydrolipoyllysine. 2-Oxoglutarate + Thiamin diphosphate <=> 3-Carboxy-1-hydroxypropyl-ThPP + CO2 (R00621, EC 1.2.4.2). Catalysed by 2-oxoglutarate dehydrogenase E1 component: PPS_3590. Then: 3-Carboxy-1-hydroxypropyl-ThPP + Enzyme N6-(lipoyl)lysine <=> [Dihydrolipoyllysine-residue succinyltransferase] S-succinyldihydrolipoyllysine + Thiamin diphosphate (R03316, EC 1.2.4.2). Catalysed by 2-oxoglutarate dehydrogenase E1 component: PPS_3590. Alternatively: 2-Oxoglutarate + Enzyme N6-(lipoyl)lysine <=> [Dihydrolipoyllysine-residue succinyltransferase] S-succinyldihydrolipoyllysine + CO2 (R01700, EC 1.2.4.2). Catalysed by 2-oxoglutarate dehydrogenase E1 component: PPS_3590.
5) [Dihydrolipoyllysine-residue succinyltransferase] S-succinyldihydrolipoyllysine => Succinyl-CoA + Enzyme N6-(dihydrolipoyl)lysine. Succinyl-CoA + Enzyme N6-(dihydrolipoyl)lysine <=> CoA + [Dihydrolipoyllysine-residue succinyltransferase] S-succinyldihydrolipoyllysine (R02570, EC 2.3.1.61). Catalysed by 2-oxoglutarate dehydrogenase E2 component (dihydrolipoamide succinyltransferase): PPS_3589.
6) Enzyme N6-(dihydrolipoyl)lysine => Enzyme N6-(lipoyl)lysine. Enzyme N6-(dihydrolipoyl)lysine + NAD+ <=> Enzyme N6-(lipoyl)lysine + NADH + H+ (R07618, EC 1.8.1.4). Catalysed by dihydrolipoyl dehydrogenase: PPS_3588, PPS_3808, PPS_5215.
7) Succinyl-CoA <=> Succinate. ATP + Succinate + CoA <=> ADP + Orthophosphate + Succinyl-CoA (R00405, EC 6.2.1.5). Catalysed by succinyl-CoA synthetase alpha subunit: PPS_3586; succinyl-CoA synthetase beta subunit: PPS_3587. Alternatively: Succinyl-CoA + Acetate <=> Acetyl-CoA + Succinate (R10343, EC 2.8.3.18). Catalysed by succinyl-CoA:acetate CoA-transferase: PPS_0120.
8) Succinate <=> Fumarate. Quinone + Succinate <=> Hydroquinone + Fumarate (R02164, EC 1.3.5.1). Catalysed by succinate dehydrogenase flavoprotein subunit: PPS_3592; succinate dehydrogenase iron-sulfur subunit: PPS_3591; succinate dehydrogenase cytochrome b subunit: PPS_3594; succinate dehydrogenase membrane anchor subunit: PPS_3593.
9) Fumarate <=> (S)-Malate. (S)-Malate <=> Fumarate + H2O (R01082, EC 4.2.1.2). Catalysed by fumarate hydratase, class I: PPS_4295; fumarate hydratase, class II: PPS_0974, PPS_1396.
10) (S)-Malate => Oxaloacetate. (S)-Malate + NAD+ <=> Oxaloacetate + NADH + H+ (R00342, EC 1.1.1.37). Catalysed by malate dehydrogenase: PPS_0655. Alternatively: (S)-Malate + Quinone <=> Oxaloacetate + Hydroquinone (R00361, EC 1.1.5.4). Catalysed by malate dehydrogenase (quinone): PPS_0808, PPS_1684, PPS_2991, PPS_3972.

Methylcitrate cycle (module M00982, complete in this genome)
1) Oxaloacetate + Propanoyl-CoA <=> 2-Methylcitrate. 2-Methylcitrate + CoA <=> Propanoyl-CoA + Oxaloacetate + H2O (R00931, EC 2.3.3.5). Catalysed by 2-methylcitrate synthase: PPS_1917, PPS_2392.
2) 2-Methylcitrate => 2-Methyl-trans-aconitate. 2-Methylcitrate <=> 2-Methyl-trans-aconitate + H2O (R11263, EC 4.2.1.117). Catalysed by 2-methylcitrate dehydratase (2-methyl-trans-aconitate forming): PPS_1918, PPS_2393.
3) 2-Methyl-trans-aconitate <=> (Z)-But-2-ene-1,2,3-tricarboxylate (R11264, EC 5.3.3.-). Catalysed by 2-methylaconitate isomerase: PPS_1919.
- Alternative to steps 2-3: 2-Methylcitrate => (Z)-But-2-ene-1,2,3-tricarboxylate. 2-Methylcitrate <=> (Z)-But-2-ene-1,2,3-tricarboxylate + H2O (R04424, EC 4.2.1.79). Catalysed by 2-methylcitrate dehydratase: PPS_1920.
4) (Z)-But-2-ene-1,2,3-tricarboxylate <=> (2S,3R)-3-Hydroxybutane-1,2,3-tricarboxylate. (2S,3R)-3-Hydroxybutane-1,2,3-tricarboxylate <=> (Z)-But-2-ene-1,2,3-tricarboxylate + H2O (R04425, EC 4.2.1.99). Catalysed by aconitate hydratase 2 / 2-methylisocitrate dehydratase: PPS_1921, PPS_2394; aconitate hydratase A / 2-methylisocitrate dehydratase: PPS_1677.
5) (2S,3R)-3-Hydroxybutane-1,2,3-tricarboxylate <=> Succinate. (2S,3R)-3-Hydroxybutane-1,2,3-tricarboxylate <=> Pyruvate + Succinate (R00409, EC 4.1.3.30). Catalysed by isocitrate/methylisocitrate lyase: PPS_3512; methylisocitrate lyase: PPS_1916, PPS_2391.
6) Succinate <=> Fumarate. Reaction R02164 (PPS_3592, PPS_3591, PPS_3594, PPS_3593), as in step 8 of module M00009.
7) Fumarate <=> (S)-Malate. Reaction R01082 (PPS_4295, PPS_0974, PPS_1396), as in step 9 of module M00009.
8) (S)-Malate => Oxaloacetate. Reaction R00342 (PPS_0655), as in step 10 of module M00009. Alternatively: Reaction R00361 (PPS_0808, PPS_1684, PPS_2991, PPS_3972), as in step 10 of module M00009.

Glycolysis, core module involving three-carbon compounds (module M00002, complete in this genome)
1) Glycerone phosphate <=> D-Glyceraldehyde 3-phosphate. D-Glyceraldehyde 3-phosphate <=> Glycerone phosphate (R01015, EC 5.3.1.1). Catalysed by triosephosphate isomerase (TIM): PPS_4561.
2) D-Glyceraldehyde 3-phosphate <=> 3-Phospho-D-glyceroyl phosphate. D-Glyceraldehyde 3-phosphate + Orthophosphate + NAD+ <=> 3-Phospho-D-glyceroyl phosphate + NADH + H+ (R01061, EC 1.2.1.12). Catalysed by glyceraldehyde 3-phosphate dehydrogenase (phosphorylating): PPS_1038, PPS_1716.
3) 3-Phospho-D-glyceroyl phosphate <=> 3-Phospho-D-glycerate. ATP + 3-Phospho-D-glycerate <=> ADP + 3-Phospho-D-glyceroyl phosphate (R01512, EC 2.7.2.3). Catalysed by phosphoglycerate kinase: PPS_4807.
4) 3-Phospho-D-glycerate <=> 2-Phospho-D-glycerate. 2-Phospho-D-glycerate <=> 3-Phospho-D-glycerate (R01518, EC 5.4.2.12). Catalysed by 2,3-bisphosphoglycerate-independent phosphoglycerate mutase: PPS_4902.
5) 2-Phospho-D-glycerate <=> Phosphoenolpyruvate. 2-Phospho-D-glycerate <=> Phosphoenolpyruvate + H2O (R00658, EC 4.2.1.11). Catalysed by enolase 1/2/3: PPS_1206.
6) Phosphoenolpyruvate => Pyruvate. ATP + Pyruvate <=> ADP + Phosphoenolpyruvate (R00200, EC 2.7.1.40). Catalysed by pyruvate kinase: PPS_3705, PPS_4293.

Glyoxylate cycle (module M00012, complete in this genome)
1) Acetyl-CoA + Oxaloacetate <=> Citrate. Reaction R00351 (PPS_3595, PPS_1917, PPS_2392), as in step 1 of module M00009.
2) Citrate => cis-Aconitate. Reaction R01325 (PPS_1921, PPS_2394, PPS_1677), as in step 2 of module M00009.
3) cis-Aconitate => Isocitrate. Reaction R01900 (PPS_1921, PPS_2394, PPS_1677), as in step 2 of module M00009.
4) Isocitrate => Glyoxylate. Isocitrate <=> Succinate + Glyoxylate (R00479, EC 4.1.3.1). Catalysed by isocitrate/methylisocitrate lyase: PPS_3512.
5) Acetyl-CoA + Glyoxylate <=> (S)-Malate. (S)-Malate + CoA <=> Acetyl-CoA + H2O + Glyoxylate (R00472, EC 2.3.3.9). Catalysed by malate synthase: PPS_0352, PPS_3217, PPS_3378.
6) (S)-Malate <=> Oxaloacetate. Reaction R00342 (PPS_0655), as in step 10 of module M00009.

Entner-Doudoroff pathway, glucose-6P => glyceraldehyde-3P + pyruvate (module M00008, complete in this genome)
1) beta-D-Glucose 6-phosphate => D-Glucono-1,5-lactone 6-phosphate. Reaction R02736 (PPS_1051, PPS_3447, PPS_5199), as in step 1 of module M00004.
2) D-Glucono-1,5-lactone 6-phosphate => 6-Phospho-D-gluconate. Reaction R02035 (PPS_1052, PPS_1608), as in step 2 of module M00004.
3) 6-Phospho-D-gluconate => 2-Dehydro-3-deoxy-6-phospho-D-gluconate. 6-Phospho-D-gluconate <=> 2-Dehydro-3-deoxy-6-phospho-D-gluconate + H2O (R02036, EC 4.2.1.12). Catalysed by phosphogluconate dehydratase: PPS_1039.
4) 2-Dehydro-3-deoxy-6-phospho-D-gluconate <=> D-Glyceraldehyde 3-phosphate + Pyruvate (R05605, EC 4.1.2.14). Catalysed by 2-dehydro-3-deoxyphosphogluconate aldolase / (4S)-4-hydroxy-2-oxoglutarate aldolase: PPS_1053.

Glycine cleavage system (module M00621, complete in this genome)
1) Glycine + Lipoylprotein <=> [Protein]-S8-aminomethyldihydrolipoyllysine + CO2 (R03425, EC 1.4.4.2). Catalysed by glycine cleavage system P protein (glycine dehydrogenase): PPS_1017, PPS_5045.
2) [Protein]-S8-aminomethyldihydrolipoyllysine + Tetrahydrofolate <=> Dihydrolipoylprotein + 5,10-Methylenetetrahydrofolate + Ammonia (R04125, EC 2.1.2.10). Catalysed by glycine cleavage system T protein (aminomethyltransferase): PPS_1015, PPS_5047.
3) Dihydrolipoylprotein => Lipoylprotein. Dihydrolipoylprotein + NAD+ <=> Lipoylprotein + NADH + H+ (R03815, EC 1.8.1.4). Catalysed by dihydrolipoyl dehydrogenase: PPS_3588, PPS_3808, PPS_5215.
4) From the substrate of step 2: Glycine + Tetrahydrofolate => Ammonia + 5,10-Methylenetetrahydrofolate. Glycine + Tetrahydrofolate + NAD+ <=> 5,10-Methylenetetrahydrofolate + Ammonia + CO2 + NADH + H+ (R01221, EC 1.4.1.27). Catalysed by glycine cleavage system P protein (glycine dehydrogenase): PPS_1017, PPS_5045; dihydrolipoyl dehydrogenase: PPS_3588, PPS_3808, PPS_5215; glycine cleavage system T protein (aminomethyltransferase): PPS_1015, PPS_5047; glycine cleavage system H protein: PPS_1018, PPS_5046.

Serine biosynthesis, glycerate-3P => serine (module M00020, complete in this genome)
1) 3-Phospho-D-glycerate => 3-Phosphonooxypyruvate. 3-Phospho-D-glycerate + NAD+ <=> 3-Phosphonooxypyruvate + NADH + H+ (R01513, EC 1.1.1.95). Catalysed by D-3-phosphoglycerate dehydrogenase / 2-oxoglutarate reductase: PPS_1787, PPS_5004.
2) 3-Phosphonooxypyruvate => O-Phospho-L-serine. O-Phospho-L-serine + 2-Oxoglutarate <=> 3-Phosphonooxypyruvate + L-Glutamate (R04173, EC 2.6.1.52). Catalysed by phosphoserine aminotransferase: PPS_1409.
3) O-Phospho-L-serine => L-Serine. O-Phospho-L-serine + H2O <=> L-Serine + Orthophosphate (R00582, EC 3.1.3.3). Catalysed by phosphoserine phosphatase: PPS_4752.

Cysteine biosynthesis, serine => cysteine (module M00021, complete in this genome)
1) L-Serine => O-Acetyl-L-serine. L-Serine + Acetyl-CoA <=> O-Acetyl-L-serine + CoA (R00586, EC 2.3.1.30). Catalysed by serine O-acetyltransferase: PPS_0221, PPS_0906, PPS_2791.
2) O-Acetyl-L-serine + Hydrogen sulfide => L-Cysteine. O-Acetyl-L-serine + Hydrogen sulfide <=> L-Cysteine + Acetate (R00897, EC 2.5.1.47). Catalysed by cysteine synthase: PPS_3927.

Reductive pentose phosphate cycle (Calvin cycle) (module M00165, partly present)
1) CO2 + D-Ribulose 1,5-bisphosphate => 3-Phospho-D-glycerate. Reaction R00024. No gene is listed for this step.
2) 3-Phospho-D-glycerate <=> 3-Phospho-D-glyceroyl phosphate. Reaction R01512 (PPS_4807), as in step 3 of module M00002.
3) 3-Phospho-D-glyceroyl phosphate <=> D-Glyceraldehyde 3-phosphate. Reaction R01061 (PPS_1038, PPS_1716), as in step 2 of module M00002.
4) D-Glyceraldehyde 3-phosphate <=> Glycerone phosphate. Reaction R01015 (PPS_4561), as in step 1 of module M00002.
5) D-Glyceraldehyde 3-phosphate + Glycerone phosphate <=> D-Fructose 1,6-bisphosphate. D-Fructose 1,6-bisphosphate <=> Glycerone phosphate + D-Glyceraldehyde 3-phosphate (R01068, EC 4.1.2.13). Catalysed by fructose-bisphosphate aldolase, class II: PPS_4804.
6) D-Fructose 1,6-bisphosphate => D-Fructose 6-phosphate. D-Fructose 1,6-bisphosphate + H2O <=> D-Fructose 6-phosphate + Orthophosphate (R00762, EC 3.1.3.11). Catalysed by fructose-1,6-bisphosphatase I: PPS_4885.
7) D-Fructose 6-phosphate + D-Glyceraldehyde 3-phosphate <=> D-Erythrose 4-phosphate + D-Xylulose 5-phosphate. Reaction R01067 (PPS_2236, PPS_2237, PPS_3480, PPS_3481, PPS_4809), as in step 8 of module M00004.
8) D-Erythrose 4-phosphate + Glycerone phosphate => Sedoheptulose 1,7-bisphosphate. Sedoheptulose 1,7-bisphosphate <=> Glycerone phosphate + D-Erythrose 4-phosphate (R01829, EC 4.1.2.13). Catalysed by fructose-bisphosphate aldolase, class II: PPS_4804.
9) From the product of step 7: D-Erythrose 4-phosphate + D-Fructose 6-phosphate <=> Sedoheptulose 7-phosphate + D-Glyceraldehyde 3-phosphate. Reaction R08575 (PPS_1735), as in step 7 of module M00004.
10) From the product of step 8: Sedoheptulose 1,7-bisphosphate => Sedoheptulose 7-phosphate. Reaction R01845. No gene is listed for this step.
11) Sedoheptulose 7-phosphate + D-Glyceraldehyde 3-phosphate <=> D-Ribose 5-phosphate + D-Xylulose 5-phosphate. Reaction R01641 (PPS_2236, PPS_2237, PPS_3480, PPS_3481, PPS_4809), as in step 6 of module M00004.
12) D-Ribose 5-phosphate <=> D-Ribulose 5-phosphate. Reaction R01056 (PPS_4998), as in step 5 of module M00004.
13) From the product of step 11: D-Xylulose 5-phosphate <=> D-Ribulose 5-phosphate. Reaction R01529 (PPS_0411), as in step 4 of module M00004.
14) D-Ribulose 5-phosphate => D-Ribulose 1,5-bisphosphate. Reaction R01523. No gene is listed for this step.

Reductive citrate cycle (Arnon-Buchanan cycle) (module M00173, partly present)
1) Acetyl-CoA <=> Pyruvate. Reaction R01196 or R10866. No gene is listed for this step.
2) Pyruvate => Phosphoenolpyruvate. ATP + Pyruvate + H2O <=> AMP + Phosphoenolpyruvate + Orthophosphate (R00199, EC 2.7.9.2). Catalysed by pyruvate, water dikinase: PPS_1646.
3) Phosphoenolpyruvate => Oxaloacetate. Orthophosphate + Oxaloacetate <=> H2O + Phosphoenolpyruvate + CO2 (R00345, EC 4.1.1.31). Catalysed by phosphoenolpyruvate carboxylase: PPS_1156.
- Alternative to steps 2-3: Pyruvate => Oxaloacetate. ATP + Pyruvate + HCO3- <=> ADP + Orthophosphate + Oxaloacetate (R00344, EC 6.4.1.1). Catalysed by pyruvate carboxylase subunit A: PPS_5196; pyruvate carboxylase subunit B: PPS_5195.
4) Oxaloacetate <=> (S)-Malate. Reaction R00342 (PPS_0655), as in step 10 of module M00009.
5) (S)-Malate <=> Fumarate. Reaction R01082 (PPS_4295, PPS_0974, PPS_1396), as in step 9 of module M00009.
6) Fumarate <=> Succinate. Reaction R02164 (PPS_3592, PPS_3591, PPS_3594, PPS_3593), as in step 8 of module M00009.
7) Succinate <=> Succinyl-CoA. Reaction R00405 (PPS_3586, PPS_3587), as in step 7 of module M00009.
8) Succinyl-CoA <=> 2-Oxoglutarate. Reaction R01197. No gene is listed for this step.
9) 2-Oxoglutarate <=> Isocitrate. Reaction R00267 (PPS_3421, PPS_3422), as in step 3 of module M00009.
10) Isocitrate => cis-Aconitate. Reaction R01900 (PPS_1921, PPS_2394, PPS_1677), as in step 2 of module M00009.
11) cis-Aconitate => Citrate. Reaction R01325 (PPS_1921, PPS_2394, PPS_1677), as in step 2 of module M00009.
12) Citrate => (3S)-Citryl-CoA. Reaction R01322. No gene is listed for this step.
13) (3S)-Citryl-CoA => Oxaloacetate + Acetyl-CoA. Reaction R00354. No gene is listed for this step.

Formaldehyde assimilation, serine pathway (module M00346, partly present)
1) Glycine => L-Serine. 5,10-Methylenetetrahydrofolate + Glycine + H2O <=> Tetrahydrofolate + L-Serine (R00945, EC 2.1.2.1). Catalysed by glycine hydroxymethyltransferase: PPS_0315, PPS_0668.
2) L-Serine => Hydroxypyruvate. Reaction R00588. No gene is listed for this step.
3) Hydroxypyruvate => D-Glycerate. D-Glycerate + NAD+ <=> Hydroxypyruvate + NADH + H+ (R01388, EC 1.1.1.29). Catalysed by glycerate dehydrogenase: PPS_0819, PPS_2313.
4) D-Glycerate => 2-Phospho-D-glycerate. D-Glycerate + ATP <=> 2-Phospho-D-glycerate + ADP (R08572, EC 2.7.1.165). Catalysed by glycerate 2-kinase: PPS_3704.
5) 2-Phospho-D-glycerate <=> Phosphoenolpyruvate. Reaction R00658 (PPS_1206), as in step 5 of module M00002.
6) Phosphoenolpyruvate => Oxaloacetate. Reaction R00345 (PPS_1156), as in step 3 of module M00173.
7) Oxaloacetate <=> (S)-Malate. Reaction R00342 (PPS_0655), as in step 10 of module M00009.
8) (S)-Malate => L-Malyl-CoA. Reaction R01256. No gene is listed for this step.
9) L-Malyl-CoA <=> Glyoxylate. Reaction R00473. No gene is listed for this step.
10) Glyoxylate => Glycine. Reaction R00588. No gene is listed for this step.

Further reactions
- Acetyl-CoA => Malonyl-CoA. ATP + Acetyl-CoA + HCO3- <=> ADP + Orthophosphate + Malonyl-CoA (R00742, EC 6.4.1.2). Catalysed by acetyl-CoA carboxylase, biotin carboxylase subunit: PPS_0555; acetyl-CoA carboxylase carboxyl transferase subunit alpha: PPS_1202; acetyl-CoA carboxylase carboxyl transferase subunit beta: PPS_1583; acetyl-CoA carboxylase biotin carboxyl carrier protein: PPS_0556.
- 3-Hydroxypropionyl-CoA => Propenoyl-CoA. 3-Hydroxypropionyl-CoA <=> Propenoyl-CoA + H2O (R03045, EC 4.2.1.17). Catalysed by 3-hydroxyacyl-CoA dehydrogenase / enoyl-CoA hydratase / 3-hydroxybutyryl-CoA epimerase / enoyl-CoA isomerase: PPS_1699.
- Crotonoyl-CoA <=> (S)-3-Hydroxybutanoyl-CoA. (S)-3-Hydroxybutanoyl-CoA <=> Crotonoyl-CoA + H2O (R03026, EC 4.2.1.17). Catalysed by 3-hydroxyacyl-CoA dehydrogenase / enoyl-CoA hydratase / 3-hydroxybutyryl-CoA epimerase / enoyl-CoA isomerase: PPS_1699.
- (S)-3-Hydroxybutanoyl-CoA <=> Acetoacetyl-CoA. (S)-3-Hydroxybutanoyl-CoA + NAD+ <=> Acetoacetyl-CoA + NADH + H+ (R01975, EC 1.1.1.35). Catalysed by 3-hydroxyacyl-CoA dehydrogenase / enoyl-CoA hydratase / 3-hydroxybutyryl-CoA epimerase / enoyl-CoA isomerase: PPS_1699.
- Acetoacetyl-CoA <=> Acetyl-CoA. 2 Acetyl-CoA <=> CoA + Acetoacetyl-CoA (R00238, EC 2.3.1.9). Catalysed by acetyl-CoA C-acetyltransferase: PPS_0581, PPS_1827, PPS_3224, PPS_4466.
- (R)-3-Hydroxybutanoyl-CoA <=> Crotonoyl-CoA. (R)-3-Hydroxybutanoyl-CoA <=> Crotonoyl-CoA + H2O (R03027, EC 4.2.1.55). Catalysed by 3-hydroxybutyryl-CoA dehydratase: PPS_3898.
- alpha-D-Glucose => alpha-D-Glucose 6-phosphate. ATP + alpha-D-Glucose <=> ADP + alpha-D-Glucose 6-phosphate (R01786, EC 2.7.1.2). Catalysed by glucokinase: PPS_1040.
- Hydrogen peroxide => Oxygen. 2 Hydrogen peroxide <=> Oxygen + 2 H2O (R00009, EC 1.11.1.6). Catalysed by catalase: PPS_0079, PPS_0477, PPS_2552.
- Acetyl phosphate <=> Acetyl-CoA. Acetyl-CoA + Orthophosphate <=> CoA + Acetyl phosphate (R00230, EC 2.3.1.8). Catalysed by phosphate acetyltransferase: PPS_0830.
- Acetate => Acetyl-CoA. ATP + Acetate + CoA <=> AMP + Diphosphate + Acetyl-CoA (R00235, EC 6.2.1.1). Catalysed by acetyl-CoA synthetase: PPS_1825, PPS_3832, PPS_4548.
- 10-Formyltetrahydrofolate => 5,10-Methenyltetrahydrofolate. 5,10-Methenyltetrahydrofolate + H2O <=> 10-Formyltetrahydrofolate + H+ (R01655, EC 3.5.4.9). Catalysed by methylenetetrahydrofolate dehydrogenase (NADP+) / methenyltetrahydrofolate cyclohydrolase: PPS_1879, PPS_3264.
- 5,10-Methenyltetrahydrofolate => 5,10-Methylenetetrahydrofolate. 5,10-Methylenetetrahydrofolate + NADP+ <=> 5,10-Methenyltetrahydrofolate + NADPH (R01220, EC 1.5.1.5). Catalysed by methylenetetrahydrofolate dehydrogenase (NADP+) / methenyltetrahydrofolate cyclohydrolase: PPS_1879, PPS_3264.
- 5,10-Methylenetetrahydrofolate => 5-Methyltetrahydrofolate. 5-Methyltetrahydrofolate + NAD+ <=> 5,10-Methylenetetrahydrofolate + NADH + H+ (R07168, EC 1.5.1.54). Catalysed by methylenetetrahydrofolate reductase (NADH): PPS_4468, PPS_4821.
- Propanoyl-CoA => Propenoyl-CoA. Electron-transferring flavoprotein + Propanoyl-CoA <=> Reduced electron-transferring flavoprotein + Propenoyl-CoA (R04432, EC 1.3.8.1). Catalysed by butyryl-CoA dehydrogenase: PPS_1828.
- 3-Oxopropanoate => Acetyl-CoA. 3-Oxopropanoate + CoA + NAD+ <=> Acetyl-CoA + CO2 + NADH + H+ (R00705, EC 1.2.1.18, 1.2.1.27). Catalysed by malonate-semialdehyde dehydrogenase (acetylating) / methylmalonate-semialdehyde dehydrogenase: PPS_0596, PPS_2408, PPS_4510.
- 3-Oxopropanoate => Acetyl-CoA. 3-Oxopropanoate + CoA + NADP+ <=> Acetyl-CoA + CO2 + NADPH + H+ (R00706, EC 1.2.1.18). Catalysed by malonate-semialdehyde dehydrogenase (acetylating) / methylmalonate-semialdehyde dehydrogenase: PPS_0596, PPS_2408, PPS_4510.
- Oxaloacetate => Phosphoenolpyruvate. ATP + Oxaloacetate <=> ADP + Phosphoenolpyruvate + CO2 (R00341, EC 4.1.1.49). Catalysed by phosphoenolpyruvate carboxykinase (ATP): PPS_0246.
- (S)-Malate <=> Pyruvate + CO2. (S)-Malate + NADP+ <=> Pyruvate + CO2 + NADPH + H+ (R00216, EC 1.1.1.40). Catalysed by malate dehydrogenase (oxaloacetate-decarboxylating)(NADP+): PPS_4930.
- D-Ribose 5-phosphate <=> 5-Phospho-alpha-D-ribose 1-diphosphate. ATP + D-Ribose 5-phosphate <=> AMP + 5-Phospho-alpha-D-ribose 1-diphosphate (R01049, EC 2.7.6.1). Catalysed by ribose-phosphate pyrophosphokinase: PPS_0773.
- Pyruvate => Acetyl-CoA. Pyruvate + CoA + NAD+ <=> Acetyl-CoA + CO2 + NADH + H+ (R00209, EC 1.2.1.104). Catalysed by pyruvate dehydrogenase E1 component: PPS_0334; dihydrolipoyl dehydrogenase: PPS_3588, PPS_3808, PPS_5215; pyruvate dehydrogenase E2 component (dihydrolipoyllysine-residue acetyltransferase): PPS_0333, PPS_0550.
- Crotonoyl-CoA => Butanoyl-CoA. Butanoyl-CoA + NAD+ <=> Crotonoyl-CoA + NADH + H+ (R01171, EC 1.3.1.44). Catalysed by enoyl-[acyl-carrier protein] reductase / trans-2-enoyl-CoA reductase (NAD+): PPS_4463.
- Butanoyl-CoA => Crotonoyl-CoA. Butanoyl-CoA + FAD <=> FADH2 + Crotonoyl-CoA (R01175, EC 1.3.8.1). Catalysed by butyryl-CoA dehydrogenase: PPS_1828.
- (S)-3-Hydroxybutanoyl-CoA <=> Acetoacetyl-CoA. (S)-3-Hydroxybutanoyl-CoA + NADP+ <=> Acetoacetyl-CoA + NADPH + H+ (R01976, EC 1.1.1.157). Catalysed by 3-hydroxybutyryl-CoA dehydrogenase: PPS_2689, PPS_3225.
- D-Glyceraldehyde 3-phosphate => 3-Phospho-D-glycerate. D-Glyceraldehyde 3-phosphate + NADP+ + H2O <=> 3-Phospho-D-glycerate + NADPH + H+ (R01058, EC 1.2.1.9). Catalysed by glyceraldehyde-3-phosphate dehydrogenase (NADP+): PPS_2922.
- 2-Oxoglutarate => Succinyl-CoA. 2-Oxoglutarate + CoA + NAD+ <=> Succinyl-CoA + CO2 + NADH + H+ (R08549, EC 1.2.1.105). Catalysed by 2-oxoglutarate dehydrogenase E1 component: PPS_3590; dihydrolipoyl dehydrogenase: PPS_3588, PPS_3808, PPS_5215; 2-oxoglutarate dehydrogenase E2 component (dihydrolipoamide succinyltransferase): PPS_3589.
- alpha-D-Glucose 6-phosphate <=> beta-D-Fructose 6-phosphate (R02740, EC 5.3.1.9). Catalysed by glucose-6-phosphate isomerase: PPS_1450, PPS_4547.
- L-Serine => Ammonia + Pyruvate. L-Serine <=> Pyruvate + Ammonia (R00220, EC 4.3.1.17, 4.3.1.19). Catalysed by L-serine dehydratase: PPS_0291, PPS_1016, PPS_2783; threonine dehydratase: PPS_0717, PPS_2925, PPS_4997; L-serine/L-threonine ammonia-lyase: PPS_2985.
- Ammonia => Carbamoyl phosphate. ATP + Ammonia + HCO3- <=> ADP + Carbamoyl phosphate + H2O (R00150, EC 2.7.2.2). Catalysed by carbamate kinase: PPS_1026.
- Formate => CO2. Formate + NAD+ <=> H+ + CO2 + NADH (R00519, EC 1.17.1.9). Catalysed by formate dehydrogenase major subunit: PPS_0485, PPS_0486, PPS_1796; formate dehydrogenase iron-sulfur subunit: PPS_0487, PPS_1795; formate dehydrogenase subunit delta: PPS_1797; formate dehydrogenase subunit gamma: PPS_0488, PPS_1794.
- D-Gluconic acid => 6-Phospho-D-gluconate. ATP + D-Gluconic acid <=> ADP + 6-Phospho-D-gluconate (R01737, EC 2.7.1.12). Catalysed by gluconokinase: PPS_2896.
- Formaldehyde => Formate. S-Formylglutathione + H2O <=> Formate + Glutathione (R00527, EC 3.1.2.12). Catalysed by S-formylglutathione hydrolase: PPS_1211.
- Formaldehyde => Formate. Formaldehyde + NAD+ + H2O <=> Formate + NADH + H+ (R00604, EC 1.2.1.46). Catalysed by glutathione-independent formaldehyde dehydrogenase: PPS_0321, PPS_2305.
- Formaldehyde => Formate. S-(Hydroxymethyl)glutathione + NAD+ <=> S-Formylglutathione + NADH + H+ (R06983, EC 1.1.1.284). Catalysed by S-(hydroxymethyl)glutathione dehydrogenase / alcohol dehydrogenase: PPS_0763, PPS_1210.
- D-Glucono-1,5-lactone => D-Gluconic acid. D-Glucono-1,5-lactone + H2O <=> D-Gluconic acid (R01519, EC 3.1.1.17). Catalysed by gluconolactonase: PPS_1791.

Modules complete in this genome
- Serine biosynthesis, glycerate-3P => serine (M00020)
- Cysteine biosynthesis, serine => cysteine (M00021)
- Citrate cycle, first carbon oxidation, oxaloacetate => 2-oxoglutarate (M00010)
- Citrate cycle, second carbon oxidation, 2-oxoglutarate => oxaloacetate (M00011)
- Glyoxylate cycle (M00012)
- Glycolysis, core module involving three-carbon compounds (M00002)
- Pentose phosphate pathway (Pentose phosphate cycle) (M00004)
- PRPP biosynthesis, ribose-5P => PRPP (M00005)
- Pentose phosphate pathway, oxidative phase, glucose-6P => ribulose-5P (M00006)
- Pentose phosphate pathway, non-oxidative phase, fructose-6P => ribose-5P (M00007)
- Entner-Doudoroff pathway, glucose-6P => glyceraldehyde-3P + pyruvate (M00008)
- Citrate cycle (TCA cycle, Krebs cycle) (M00009)
- Glycine cleavage system (M00621)
- CAM (Crassulacean acid metabolism), dark (M00168)
- Pyruvate oxidation, pyruvate => acetyl-CoA (M00307)
- Methylcitrate cycle (M00982)
